One subsystem of SRR9222102.asm1 (Gibbons-Lab/2021_microbiome_course_data), a genome-scale metabolic model of an organism or community that the file does not name: 96 reactions and 92 genes.
The model file names no subsystems; reactions are grouped by the subsystem or pathway that their identifiers have in BiGG, VMH, KEGG or MetaCyc, so a group may be only a fragment of its pathway.

1. S-Propane-1,2-diol facilitated transport
   (S)-Propane-1,2-diol [extracellular space] <-> (S)-Propane-1,2-diol [cytosol]

2. Lacaldehyde reductase (S-propane-1,2-diol forming), EC 1.1.1.77
   H+ + L-Lactaldehyde + NADH <-> (S)-Propane-1,2-diol + NAD+  (cytosol)
   Genes: k141_2_70 or k141_47_80

3. 1,3-propanediol dehydrogenase
   3-Hydroxypropanal + H+ + NADPH <-> 1,3-Propanediol + NADP+  (cytosol)
   Genes: k141_2_70

4. Arbutin 6-phosphate glucohydrolase, EC 3.2.1.86
   Arbutin 6-phosphate + H2O -> D-Glucose 6-phosphate + Hydroquinone  (cytosol)
   Genes: k141_58_91 or k141_5_142 or (k141_58_91 and k141_5_142)

5. Phosphoglucomutase, EC 5.4.2.2, 5.4.2.5, 5.4.2.8
   D-Glucose 1-phosphate <-> D-Glucose 6-phosphate  (cytosol)
   Genes: k141_12_33 or k141_35_22 or k141_35_26 or k141_37_2 or k141_47_91 or k141_58_61 or k141_70_70

6. Acetyl-CoA:acetoacetyl-CoA transferase, EC 2.8.3.8, 2.8.3.9
   Acetoacetate + Acetyl-CoA -> Acetoacetyl-CoA + Acetate  (cytosol)
   Genes: k141_60_30

7. N-acetylmuramate 6-phosphate hydrolase, EC 4.2.1.126
   N-acetylmuramate 6-phosphate + H2O -> N-Acetyl-D-glucosamine 6-phosphate + D-Lactate  (cytosol)
   Genes: k141_37_32

8. N-acetylglucosamine-6-phosphate deacetylase, EC 3.5.1.25
   N-Acetyl-D-glucosamine 6-phosphate + H2O -> Acetate + D-Glucosamine 6-phosphate  (cytosol)
   Genes: k141_51_129 or k141_68_51

9. Glucosamine-6-phosphate deaminase, EC 3.5.99.6
   D-Glucosamine 6-phosphate + H2O -> D-Fructose 6-phosphate + Ammonium  (cytosol)
   Genes: k141_68_47

10. D-fructose 6-phosphate phosphatase
   D-Fructose 6-phosphate + H2O -> D-Fructose + Phosphate  (cytosol)
   Genes: k141_35_26 or k141_38_8 or k141_58_47 or k141_68_44

11. Mannitol-1-phosphate 5-dehydrogenase, EC 1.1.1.17
   D-Mannitol 1-phosphate + NAD+ <-> D-Fructose 6-phosphate + H+ + NADH  (cytosol)
   Genes: k141_34_79

12. Mannose-6-phosphate isomerase, EC 5.3.1.8
   D-Mannose 6-phosphate <-> D-Fructose 6-phosphate  (cytosol)
   Genes: k141_34_47 or k141_34_92 or k141_5_64 or k141_5_99

13. Sorbitol-6-phosphate dehydrogenase, EC 1.1.1.140
   NAD+ + D-Sorbitol 6-phosphate <-> D-Fructose 6-phosphate + H+ + NADH  (cytosol)

14. N-acetylmannosamine 6-phosphate epimerase, EC 5.1.3.9
   N-Acetyl-D-mannosamine 6-phosphate <-> N-Acetyl-D-glucosamine 6-phosphate  (cytosol)
   Genes: k141_87_4

15. Adenosine hydrolase, EC 3.2.2.1, 3.2.2.7, 3.2.2.8
   Adenosine + H2O -> Adenine + D-Ribose  (cytosol)
   Genes: k141_38_22

16. Aldehyde dehydrogenase (phenylacetaldehyde, NAD), EC 1.2.1.39, 1.2.1.5
   H2O + NAD+ + Phenylacetaldehyde <-> 2 H+ + NADH + Phenylacetic acid  (cytosol)
   Genes: k141_47_80

17. Aldehyde dehydrogenase (propanal, NADP)
   H2O + NADP+ + Propanal -> 2 H+ + NADPH + Propionate (n-C3:0)  (cytosol)
   Genes: k141_2_70

18. Propionate kinase, EC 2.7.2.15
   ADP + Propanoyl phosphate <-> ATP + Propionate (n-C3:0)  (cytosol)
   Genes: k141_75_5

19. Aldehyde dehydrogenase (butanal, NAD)
   Butanal + H2O + NAD+ -> Butyrate (n-C4:0) + 2 H+ + NADH  (cytosol)
   Genes: k141_47_80

20. N-acetyl-D-mannosamine kinase, EC 2.7.1.60
   N-Acetyl-D-mannosamine + ATP -> N-Acetyl-D-mannosamine 6-phosphate + ADP + H+  (cytosol)
   Genes: k141_52_94

21. L-ascorbate 6-phosphate lactonase, EC 3.1.1.-
   L-ascorbate-6-phosphate + H2O -> 3-keto-L-gulonate-6-phosphate + H+  (cytosol)

22. 3-keto-L-gulonate 6-phosphate decarboxylase, EC 4.1.1.85
   3-keto-L-gulonate-6-phosphate + H+ -> CO2 + L-Xylulose 5-phosphate  (cytosol)

23. L-xylulose 5-phosphate 3-epimerase, EC 5.-.-.-, 5.1.3.22
   L-Xylulose 5-phosphate -> L-Ribulose 5-phosphate  (cytosol)

24. L-ribulose-phosphate 4-epimerase, EC 5.1.3.4
   L-Ribulose 5-phosphate <-> D-Xylulose 5-phosphate  (cytosol)
   Genes: k141_37_75

25. 6-phospho-beta-glucosidase
   6-Phospho-beta-D-glucosyl-(1,4)-D-glucose + H2O -> D-Glucose 6-phosphate + D-Glucose  (cytosol)
   Genes: k141_38_23 or k141_58_91 or k141_5_142

26. 3,5-cyclic-nucleotide phosphodiesterase
   Cyclic diguanosine monophosphate + H2O -> 5-Phosphoguanylyl(3->5)guanosine + H+  (cytosol)
   Genes: k141_21_82 or k141_2_14 or k141_2_8 or k141_58_2 or k141_70_63 or k141_80_160

27. Cytidine hydrolase, EC 3.2.2.3, 3.2.2.8
   Cytidine + H2O -> Cytosine + D-Ribose  (cytosol)
   Genes: k141_38_22

28. Diacetylchitobiose-6-phosphate hydrolase
   Diacetylchitobiose-6-phosphate + H2O -> N-Acetyl-D-glucosamine 6-phosphate + N-Acetyl-D-glucosamine  (cytosol)
   Genes: k141_5_142 or k141_6_19

29. Deoxyribokinase, EC 2.7.1.15
   ATP + Deoxyribose -> 2-Deoxy-D-ribose 5-phosphate + ADP + H+  (cytosol)

30. Deoxyribose-phosphate aldolase, EC 4.1.2.4
   2-Deoxy-D-ribose 5-phosphate -> Acetaldehyde + Glyceraldehyde 3-phosphate  (cytosol)
   Genes: k141_59_46 or k141_5_73

31. Aldehyde dehydrogenase (acetaldehyde, NAD), EC 1.2.1.3, 1.2.1.5
   Acetaldehyde + H2O + NAD+ -> Acetate + 2 H+ + NADH  (cytosol)
   Genes: k141_47_80

32. Aldehyde dehydrogenase (acetaldehyde, NADP), EC 1.2.1.-, 1.2.1.4, 1.2.1.5
   Acetaldehyde + H2O + NADP+ -> Acetate + 2 H+ + NADPH  (cytosol)
   Genes: k141_17_39 or k141_2_70 or k141_47_80

33. Glyceraldehyde-3-phosphate phosphatase
   Glyceraldehyde 3-phosphate + H2O -> D-Glyceraldehyde + Phosphate  (cytosol)
   Genes: k141_47_91

34. Alcohol dehydrogenase (glycerol), EC 1.1.1.21, 1.1.1.72
   D-Glyceraldehyde + H+ + NADH <-> Glycerol + NAD+  (cytosol)
   Genes: k141_2_70 or k141_72_243

35. Glycerol dehydrogenase, EC 1.1.1.6
   Glycerol + NAD+ -> Dihydroxyacetone + H+ + NADH  (cytosol)
   Genes: k141_72_243

36. Dihydroxyacetone phosphotransferase, EC 2.7.1.121
   Dihydroxyacetone + Phosphoenolpyruvate -> Dihydroxyacetone phosphate + Pyruvate  (cytosol)
   Genes: (k141_23_26 and k141_51_145) or (k141_23_26 and k141_51_146) or (k141_51_145 and k141_51_146) or (k141_23_26 and k141_51_145 and k141_58_62)

37. Alkaline phosphatase, EC 3.1.3.1, 3.1.3.2
   Dihydroxyacetone phosphate + H2O -> Dihydroxyacetone + Phosphate  (cytosol)
   Genes: k141_35_26

38. Glycerol-3-phosphate dehydrogenase (NADP), EC 1.1.1.94
   Glycerol 3-phosphate + NADP+ <-> Dihydroxyacetone phosphate + H+ + NADPH  (cytosol)
   Genes: k141_72_129

39. Tagatose-bisphosphate aldolase, EC 4.1.2.40
   D-Tagatose 1,6-biphosphate <-> Dihydroxyacetone phosphate + Glyceraldehyde 3-phosphate  (cytosol)
   Genes: k141_52_93 or (k141_2_75 and k141_34_77) or (k141_2_75 and k141_51_42) or (k141_2_75 and k141_52_93)

40. Methylisocitrate lyase, EC 4.1.3.30
   Methylisocitrate <-> Pyruvate + Succinate  (cytosol)
   Genes: k141_58_77

41. Glycerol kinase, EC 2.7.1.30
   ATP + Glycerol -> ADP + Glycerol 3-phosphate + H+  (cytosol)
   Genes: k141_60_100

42. Glycerol-3-phosphatase, EC 3.1.3.2, 3.1.3.21
   Glycerol 3-phosphate + H2O -> Glycerol + Phosphate  (cytosol)
   Genes: k141_58_47

43. Phosphopentomutase 2 (deoxyribose), EC 5.4.2.7
   2-Deoxy-D-ribose 1-phosphate <-> 2-Deoxy-D-ribose 5-phosphate  (cytosol)
   Genes: k141_72_115

44. D-fructose 1-phosphate phosphatase
   D-Fructose 1-phosphate + H2O -> D-Fructose + Phosphate  (cytosol)
   Genes: k141_35_26 or k141_68_44

45. Beta-fructofuranosidase, EC 3.2.1.26
   H2O + Sucrose 6-phosphate -> D-Fructose + D-Glucose 6-phosphate  (cytosol)

46. Fructose-1-phosphate kinase, EC 2.7.1.56
   ATP + D-Fructose 1-phosphate -> ADP + D-Fructose 1,6-bisphosphate + H+  (cytosol)
   Genes: k141_5_102

47. A-galactosidase (melibiose), EC 3.2.1.22
   H2O + Melibiose -> D-Galactose + D-Glucose  (cytosol)
   Genes: k141_12_77 or k141_5_142

48. Galactokinase, EC 2.7.1.6
   ATP + D-Galactose <-> ADP + Alpha-D-Galactose 1-phosphate + H+  (cytosol)
   Genes: k141_5_118

49. Galactitol-1-phosphate dehydrogenase, EC 1.1.1.251
   Galactitol 1-phosphate + NAD+ <-> H+ + NADH + D-Tagatose 6-phosphate  (cytosol)
   Genes: k141_2_20

50. Phosphofructokinase, EC 2.7.1.11, 2.7.1.144, 2.7.1.56
   ATP + D-Tagatose 6-phosphate -> ADP + H+ + D-Tagatose 1,6-biphosphate  (cytosol)
   Genes: k141_2_75 or k141_5_102 or k141_72_364

51. Glycolate oxidase
   Glycolate + Menaquinone 8 -> Glyoxylate + Menaquinol 8  (cytosol)

52. Glycolate oxidase
   2-Demethylmenaquinone 8 + Glycolate -> 2-Demethylmenaquinol 8 + Glyoxylate  (cytosol)

53. Phosphogluconate phosphatase
   6-Phospho-D-gluconate + H2O -> D-Gluconate + Phosphate  (cytosol)
   Genes: k141_35_26 or k141_47_91

54. 5-keto-D-gluconate 5-reductase
   D-Gluconate + NAD+ <-> 5-Dehydro-D-gluconate + H+ + NADH  (cytosol)
   Genes: k141_17_39

55. 3-hydroxyadipyl-CoA dehydrogenase (NAD+), EC 1.1.1.157, 1.1.1.35
   (3S)-3-Hydroxyadipyl-CoA + NAD+ <-> H+ + NADH + 3-Oxoadipyl-CoA  (cytosol)
   Genes: k141_60_32

56. Hydroxypyruvate isomerase, EC 5.3.1.22
   Hydroxypyruvate <-> 2-Hydroxy-3-oxopropanoate  (cytosol)
   Genes: k141_51_138

57. Tartronate semialdehyde reductase, EC 1.1.1.60
   2-Hydroxy-3-oxopropanoate + H+ + NADH <-> (R)-Glycerate + NAD+  (cytosol)
   Genes: k141_2_69

58. Hydroxypyruvate reductase (NADH), EC 1.1.1.26, 1.1.1.29, 1.1.1.81
   H+ + Hydroxypyruvate + NADH -> (R)-Glycerate + NAD+  (cytosol)
   Genes: k141_12_19 or k141_70_76 or k141_72_1 or k141_85_2

59. Hydroxypyruvate reductase (NADPH), EC 1.1.1.79, 1.1.1.81
   H+ + Hydroxypyruvate + NADPH -> (R)-Glycerate + NADP+  (cytosol)
   Genes: k141_70_76 or k141_85_2

60. Acetyl-CoA:hexanoate-CoA transferase, EC 2.8.3.8
   Acetyl-CoA + Hexanoate (n-C6:0) -> Acetate + Hexanoyl-CoA (n-C6:0CoA)  (cytosol)

61. Ketoinositol reductase
   2-Inosose + H+ + NADPH -> Myo-Inositol + NADP+  (cytosol)
   Genes: k141_2_21

62. Myo-Inositol:oxygen oxidoreductase, EC 1.13.99.1
   Myo-Inositol + O2 <-> D-Glucuronate + H2O + H+  (cytosol)

63. B-galactosidase, EC 3.2.1.108, 3.2.1.23
   H2O + Lactose -> D-Galactose + D-Glucose  (periplasm)

64. Lactaldehyde dehydrogenase, EC 1.2.1.22
   H2O + L-Lactaldehyde + NAD+ -> 2 H+ + L-Lactate + NADH  (cytosol)
   Genes: k141_47_80

65. Malate decarboxylating oxidoreductase (decarboxylating), EC 1.1.1.83
   D-Malate + NAD+ -> CO2 + NADH + Pyruvate  (cytosol)
   Genes: k141_12_97 or k141_37_15

66. 3-Methylbutanoyl-CoA:(acceptor) 2,3-oxidoreductase, EC 1.3.8.4, 1.3.8.7, 1.3.99.10
   FAD + Isovaleryl-CoA <-> 3-Methylbut-2-enoyl-CoA + FADH2  (cytosol)
   Genes: k141_12_16 or k141_60_35

67. Maltose trehalose isomerase, EC 5.4.99.16
   Trehalose <-> Maltose  (cytosol)

68. Amylomaltase (maltotriose), EC 2.4.1.25
   Maltose + Maltotriose -> D-Glucose + Maltotetraose  (cytosol)
   Genes: k141_12_69

69. Amylomaltase (maltotetraose), EC 2.4.1.25
   Maltose + Maltotetraose -> D-Glucose + Maltopentaose  (cytosol)
   Genes: k141_12_69

70. Amylomaltase (maltopentaose), EC 2.4.1.25
   Maltose + Maltopentaose -> D-Glucose + Maltohexaose  (cytosol)
   Genes: k141_12_69

71. Amylomaltase (maltohexaose), EC 2.4.1.25
   Maltose + Maltohexaose -> D-Glucose + Maltoheptaose  (cytosol)
   Genes: k141_12_69

72. Maltodextrin glucosidase (maltoheptaose), EC 3.2.1.20
   H2O + Maltoheptaose -> D-Glucose + Maltohexaose  (cytosol)
   Genes: k141_12_77 or k141_21_13

73. Maltodextrin glucosidase (maltohexaose), EC 3.2.1.20
   H2O + Maltohexaose -> D-Glucose + Maltopentaose  (cytosol)
   Genes: k141_12_77 or k141_21_13

74. Maltodextrin glucosidase (maltopentaose), EC 3.2.1.20, 3.2.1.74
   H2O + Maltopentaose -> D-Glucose + Maltotetraose  (cytosol)
   Genes: k141_12_77 or k141_21_13

75. Maltodextrin glucosidase (maltotetraose)
   H2O + Maltotetraose -> D-Glucose + Maltotriose  (cytosol)
   Genes: k141_12_77 or k141_21_13

76. Maltodextrin glucosidase (maltotriose), EC 3.2.1.20
   H2O + Maltotriose -> D-Glucose + Maltose  (cytosol)
   Genes: k141_12_77 or k141_21_13 or k141_34_19

77. Maltodextrin phosphorylase (maltopentaose), EC 2.4.1.1
   Maltopentaose + Phosphate <-> D-Glucose 1-phosphate + Maltotetraose  (cytosol)
   Genes: k141_12_68 or k141_21_11

78. Maltodextrin phosphorylase (maltohexaose), EC 2.4.1.1
   Maltohexaose + Phosphate <-> D-Glucose 1-phosphate + Maltopentaose  (cytosol)
   Genes: k141_12_68 or k141_21_11

79. Maltodextrin phosphorylase (maltoheptaose), EC 2.4.1.1
   Maltoheptaose + Phosphate <-> D-Glucose 1-phosphate + Maltohexaose  (cytosol)
   Genes: k141_12_68 or k141_21_11

80. 2-Oxobutanoate formate lyase, EC 2.3.1.54
   2-Oxobutanoate + CoA -> Formate + Propanoyl-CoA  (cytosol)
   Genes: k141_51_2 or k141_51_46 or (k141_51_2 and k141_51_3) or (k141_51_2 and k141_60_62) or (k141_51_46 and k141_51_47) or (k141_51_2 and k141_51_46 and k141_51_47) or (k141_51_46 and k141_51_47 and k141_72_423)

81. 2-methylcitrate synthase, EC 2.3.3.5
   H2O + Oxaloacetate + Propanoyl-CoA -> 2-Methylcitrate + CoA + H+  (cytosol)
   Genes: k141_12_96

82. 2-methylcitrate dehydratase, EC 4.2.1.79
   2-Methylcitrate -> Cis-2-Methylaconitate + H2O  (cytosol)

83. 2-methylisocitrate dehydratase, EC 4.2.1.99
   Cis-2-Methylaconitate + H2O <-> Methylisocitrate  (cytosol)
   Genes: k141_12_95

84. Phosphate acetyltransferase, EC 2.3.1.222, 2.3.1.8
   Phosphate + Propanoyl-CoA -> CoA + Propanoyl phosphate  (cytosol)
   Genes: k141_12_57 or k141_42_8 or k141_59_15

85. Phosphomannomutase, EC 5.4.2.8
   D-Mannose 1-phosphate <-> D-Mannose 6-phosphate  (cytosol)
   Genes: k141_34_47 or k141_58_61 or k141_70_70

86. Mannose 6-phosphate phosphatase
   H2O + D-Mannose 6-phosphate -> D-Mannose + Phosphate  (cytosol)
   Genes: k141_38_8 or k141_47_91 or k141_58_47 or k141_68_44

87. Hexokinase (D-mannose:ATP), EC 2.7.1.1, 2.7.1.7
   ATP + D-Mannose -> ADP + H+ + D-Mannose 6-phosphate  (cytosol)
   Genes: k141_72_360

88. Phosphopentomutase, EC 5.4.2.2, 5.4.2.7
   Alpha-D-Ribose 1-phosphate <-> Alpha-D-Ribose 5-phosphate  (cytosol)
   Genes: k141_58_61 or k141_70_70 or k141_72_115

89. Ribose 5-phosphate phosphatase
   H2O + Alpha-D-Ribose 5-phosphate -> Phosphate + D-Ribose  (cytosol)
   Genes: k141_35_26 or k141_58_47 or k141_68_44

90. Sucrose hydrolyzing enzyme, EC 2.4.1.10, 2.4.1.4, 2.4.1.9, 3.2.1.10, 3.2.1.20, 3.2.1.26, 3.2.1.48
   H2O + Sucrose -> D-Fructose + D-Glucose  (cytosol)
   Genes: k141_21_13 or k141_5_142

91. D Tagatose 1 phosphate kinase
   ATP + D-Tagatose-1-phosphate -> ADP + 3 H+ + D-Tagatose 1,6-biphosphate  (cytosol)
   Genes: k141_72_458

92. Trehalose-6-phosphate hydrolase, EC 3.2.1.122, 3.2.1.93
   H2O + Alpha,alpha'-Trehalose 6-phosphate -> D-Glucose 6-phosphate + D-Glucose  (cytosol)
   Genes: k141_21_13

93. Alpha,alpha-trehalase (periplasm), EC 3.2.1.28
   H2O + Trehalose -> 2 D-Glucose  (periplasm)

94. UDPglucose 4-epimerase, EC 5.1.3.2
   UDPglucose <-> UDPgalactose  (cytosol)
   Genes: k141_13_11 or k141_17_17 or k141_17_30 or k141_72_432

95. Uridine hydrolase, EC 3.2.2.3
   H2O + Uridine -> D-Ribose + Uracil  (cytosol)
   Genes: k141_38_22

96. Acyl-CoA dehydrogenase (pentanoyl-CoA)
   FAD + Pentanoyl-CoA <-> FADH2 + Pent-2-enoyl-CoA  (cytosol)
   Genes: k141_12_16 or k141_60_35

Genes: k141_2_70, k141_17_39, k141_58_91, k141_5_142, k141_60_30, k141_37_32, k141_38_22, k141_51_129, k141_68_51, k141_72_243, k141_47_80, k141_35_26, k141_12_69, k141_87_4, k141_52_94, k141_38_23, k141_21_82, k141_2_14, k141_2_8, k141_58_2, k141_70_63, k141_80_160, k141_6_19, k141_23_26, k141_51_145, k141_51_146, k141_58_62, k141_59_46, k141_5_73, k141_68_44, k141_38_8, k141_58_47, k141_5_102, k141_72_129, k141_68_47, k141_5_118, k141_12_77, k141_47_91, k141_2_20, k141_60_100, k141_60_32, k141_72_360, k141_51_138, k141_12_19, k141_70_76, k141_72_1, k141_85_2, k141_2_21, k141_34_79, k141_12_97, k141_37_15, k141_34_47, k141_34_92, k141_5_64, k141_5_99, k141_12_16, k141_60_35, k141_58_77, k141_12_96, k141_12_95, k141_21_13, k141_34_19, k141_12_68, k141_21_11, k141_51_2, k141_51_46, k141_51_3, k141_60_62, k141_51_47, k141_72_423, k141_2_75, k141_72_364, k141_12_33, k141_35_22, k141_37_2, k141_58_61, k141_70_70, k141_75_5, k141_72_115, k141_12_57, k141_42_8, k141_59_15, k141_37_75, k141_72_458, k141_52_93, k141_34_77, k141_51_42, k141_2_69, k141_13_11, k141_17_17, k141_17_30, k141_72_432

Subsystem: Alternate Carbon Metabolism